One subsystem of SRR9206127.asm1 (Gibbons-Lab/2021_microbiome_course_data), a genome-scale metabolic model of an organism or community that the file does not name: 12 reactions and 10 genes.
The model file names no subsystems; reactions are grouped by the subsystem or pathway that their identifiers have in BiGG, VMH, KEGG or MetaCyc, so a group may be only a fragment of its pathway.

1. Glucose 6-phosphate dehydrogenase, EC 1.1.1.363, 1.1.1.49
   D-Glucose 6-phosphate + Nicotinamide adenine dinucleotide phosphate <-> 6-phospho-D-glucono-1,5-lactone + H+ + Nicotinamide adenine dinucleotide phosphate - reduced  (cytosol)
   Rhea 15841, 15842; KEGG R00835; MetaNetX MNXR99907

2. 6-phosphogluconolactonase, EC 3.1.1.31
   6-phospho-D-glucono-1,5-lactone + H2O -> 6-Phospho-D-gluconate + H+  (cytosol)
   Genes: k141_5_56
   Rhea 12556, 12557; KEGG R02035; MetaNetX MNXR102539

3. 6-phosphogluconate dehydratase, EC 4.2.1.12
   6-Phospho-D-gluconate -> 2-Dehydro-3-deoxy-D-gluconate 6-phosphate + H2O  (cytosol)
   Genes: k141_57_32
   Rhea 17277, 17278; KEGG R02036; MetaNetX MNXR97898

4. 2-dehydro-3-deoxy-phosphogluconate aldolase, EC 4.1.2.14, 4.1.2.55
   2-Dehydro-3-deoxy-D-gluconate 6-phosphate -> Glyceraldehyde 3-phosphate + Pyruvate  (cytosol)
   Rhea 17089, 17090; KEGG R05605; MetaNetX MNXR97897

5. Transaldolase, EC 2.2.1.2
   Glyceraldehyde 3-phosphate + Sedoheptulose 7-phosphate <-> D-Erythrose 4-phosphate + D-Fructose 6-phosphate  (cytosol)
   Genes: k141_39_1
   Rhea 17053, 17054; KEGG R01827; MetaNetX MNXR104715

6. Sedoheptulose 1,7-bisphosphate D-glyceraldehyde-3-phosphate-lyase, EC 4.1.2.13
   Sedoheptulose 1,7-bisphosphate <-> Dihydroxyacetone phosphate + D-Erythrose 4-phosphate  (cytosol)
   Genes: k141_63_293
   Rhea 30167, 30168; KEGG R01829; MetaNetX MNXR99461

7. Transketolase, EC 2.2.1.1
   D-Erythrose 4-phosphate + D-Xylulose 5-phosphate <-> D-Fructose 6-phosphate + Glyceraldehyde 3-phosphate  (cytosol)
   Genes: k141_24_5
   Rhea 27626, 27627; KEGG R01830; MetaNetX MNXR104869

8. Transketolase, EC 2.2.1.1
   Alpha-D-Ribose 5-phosphate + D-Xylulose 5-phosphate <-> Glyceraldehyde 3-phosphate + Sedoheptulose 7-phosphate  (cytosol)
   Genes: k141_24_5
   MetaNetX MNXR104868

9. Phosphofructokinase (s7p), EC 2.7.1.11
   ATP + Sedoheptulose 7-phosphate -> ADP + H+ + Sedoheptulose 1,7-bisphosphate  (cytosol)
   Genes: k141_1_85 or k141_59_144
   Rhea 31443, 31444; KEGG R01843; MetaNetX MNXR102510

10. Glucose 6 phosphate isomerase, EC 5.1.3.15, 5.3.1.9
   D-Glucose 6-phosphate <-> Beta D glucose 6 phosphate  (cytosol)
   Genes: k141_1_188
   MetaNetX MNXR99909

11. Ribose-5-phosphate isomerase, EC 5.3.1.6
   Alpha-D-Ribose 5-phosphate <-> D-Ribulose 5-phosphate  (cytosol)
   Genes: k141_60_83
   MetaNetX MNXR104084

12. Ribulose 5-phosphate 3-epimerase, EC 5.1.3.1
   D-Ribulose 5-phosphate <-> D-Xylulose 5-phosphate  (cytosol)
   Genes: k141_60_112
   Rhea 13677, 13678; KEGG R01529; MetaNetX MNXR104083

Genes: k141_57_32, k141_63_293, k141_1_188, k141_1_85, k141_59_144, k141_5_56, k141_60_112, k141_60_83, k141_39_1, k141_24_5

Subsystem: Pentose phosphate pathway